# Glycerolipid metabolism - Magnetospirillum gryphiswaldense MSR-1 v2
KEGG pathway mgy00561
Organism: Magnetospirillum gryphiswaldense MSR-1 v2 (Prokaryotes > Bacteria > Alphaproteobacteria > Magnetospirillum)
Genes are placed on KEGG's reference pathway by orthology. The organism may not use every step.
Only part of this genome's gene assignments is listed here.
Class: Metabolism > Lipid metabolism

Reactions:
* Acyl phosphate + sn-Glycerol 3-phosphate => 1-Acyl-sn-glycerol 3-phosphate. Acyl phosphate + sn-Glycerol 3-phosphate <=> 1-Acyl-sn-glycerol 3-phosphate + Orthophosphate (R12241, EC 2.3.1.275). Catalysed by acyl phosphate:glycerol-3-phosphate acyltransferase: plsY (MGMSRv2__0294).
* D-Glycerate => 2-Phospho-D-glycerate. D-Glycerate + ATP <=> 2-Phospho-D-glycerate + ADP (R08572, EC 2.7.1.165). Catalysed by glycerate 2-kinase: ttuD (MGMSRv2__0717).
* Acyl-[acyl-carrier protein] => Acyl phosphate. Acyl-[acyl-carrier protein] + Orthophosphate <=> Acyl phosphate + Acyl-carrier protein (R12240, EC 2.3.1.274). Catalysed by phosphate acyltransferase: plsX (MGMSRv2__1159).
